Peptidoglycan biosynthesis - Shewanella baltica BA175
KEGG pathway sbb00550
Organism: Shewanella baltica BA175 (Prokaryotes > Bacteria > other Gammaproteobacteria > Shewanella)
Derived from the reference map by orthology, which does not show that the pathway is active here.
Class: Metabolism > Glycan biosynthesis and metabolism

[Reactions]
  UDP-N-acetyl-alpha-D-glucosamine => UDP-N-acetyl-3-(1-carboxyvinyl)-D-glucosamine. Phosphoenolpyruvate + UDP-N-acetyl-alpha-D-glucosamine <=> UDP-N-acetyl-3-(1-carboxyvinyl)-D-glucosamine + Orthophosphate (R00660, EC 2.5.1.7). Catalysed by UDP-N-acetylglucosamine 1-carboxyvinyltransferase: Sbal175_0783.
  UDP-N-acetyl-3-(1-carboxyvinyl)-D-glucosamine => UDP-N-acetylmuramate. UDP-N-acetylmuramate + NAD+ <=> UDP-N-acetyl-3-(1-carboxyvinyl)-D-glucosamine + NADH + H+ (R03191, EC 1.3.1.98). Catalysed by UDP-N-acetylmuramate dehydrogenase: Sbal175_0222.
  UDP-N-acetylmuramate => UDP-N-acetylmuramoyl-L-alanine. ATP + UDP-N-acetylmuramate + L-Alanine <=> ADP + Orthophosphate + UDP-N-acetylmuramoyl-L-alanine (R03193, EC 6.3.2.8). Catalysed by UDP-N-acetylmuramate--alanine ligase: Sbal175_3837.
  UDP-N-acetylmuramoyl-L-alanine => UDP-N-acetylmuramoyl-L-alanyl-D-glutamate. ATP + UDP-N-acetylmuramoyl-L-alanine + D-Glutamate <=> ADP + Orthophosphate + UDP-N-acetylmuramoyl-L-alanyl-D-glutamate (R02783, EC 6.3.2.9). Catalysed by UDP-N-acetylmuramoylalanine--D-glutamate ligase: Sbal175_3840.
  UDP-N-acetylmuramoyl-L-alanyl-gamma-D-glutamyl-L-lysine + D-Alanyl-D-alanine => UDPMurNAc(oyl-L-Ala-D-gamma-Glu-L-Lys-D-Ala-D-Ala). ATP + UDP-N-acetylmuramoyl-L-alanyl-gamma-D-glutamyl-L-lysine + D-Alanyl-D-alanine <=> ADP + Orthophosphate + UDPMurNAc(oyl-L-Ala-D-gamma-Glu-L-Lys-D-Ala-D-Ala) (R04573, EC 6.3.2.10). Catalysed by UDP-N-acetylmuramoyl-tripeptide--D-alanyl-D-alanine ligase: Sbal175_3842.
  UDPMurNAc(oyl-L-Ala-D-gamma-Glu-L-Lys-D-Ala-D-Ala) + di-trans,poly-cis-Undecaprenyl phosphate => MurAc(oyl-L-Ala-D-gamma-Glu-L-Lys-D-Ala-D-Ala)-diphospho-undecaprenol. UDPMurNAc(oyl-L-Ala-D-gamma-Glu-L-Lys-D-Ala-D-Ala) + di-trans,poly-cis-Undecaprenyl phosphate <=> UMP + MurAc(oyl-L-Ala-D-gamma-Glu-L-Lys-D-Ala-D-Ala)-diphospho-undecaprenol (R05629, EC 2.7.8.13). Catalysed by phospho-N-acetylmuramoyl-pentapeptide-transferase: Sbal175_3841.
  MurAc(oyl-L-Ala-D-gamma-Glu-L-Lys-D-Ala-D-Ala)-diphospho-undecaprenol => Undecaprenyl-diphospho-N-acetylmuramoyl-(N-acetylglucosamine)-L-alanyl-gamma-D-glutamyl-L-lysyl-D-alanyl-D-alanine. MurAc(oyl-L-Ala-D-gamma-Glu-L-Lys-D-Ala-D-Ala)-diphospho-undecaprenol + UDP-N-acetyl-alpha-D-glucosamine <=> Undecaprenyl-diphospho-N-acetylmuramoyl-(N-acetylglucosamine)-L-alanyl-gamma-D-glutamyl-L-lysyl-D-alanyl-D-alanine + UDP (R05662, EC 2.4.1.227). Catalysed by UDP-N-acetylglucosamine--N-acetylmuramyl-(pentapeptide) pyrophosphoryl-undecaprenol N-acetylglucosamine transferase: Sbal175_3838.
  UDP-N-acetylmuramoyl-L-alanyl-D-glutamate => UDP-N-acetylmuramoyl-L-alanyl-gamma-D-glutamyl-meso-2,6-diaminopimelate. ATP + UDP-N-acetylmuramoyl-L-alanyl-D-glutamate + meso-2,6-Diaminoheptanedioate <=> ADP + Orthophosphate + UDP-N-acetylmuramoyl-L-alanyl-gamma-D-glutamyl-meso-2,6-diaminopimelate (R02788, EC 6.3.2.13). Catalysed by UDP-N-acetylmuramoyl-L-alanyl-D-glutamate--2,6-diaminopimelate ligase: Sbal175_3843.
  UDP-N-acetylmuramoyl-L-alanyl-gamma-D-glutamyl-meso-2,6-diaminopimelate + D-Alanyl-D-alanine => UDP-N-acetylmuramoyl-L-alanyl-D-glutamyl-6-carboxy-L-lysyl-D-alanyl-D-alanine. ATP + UDP-N-acetylmuramoyl-L-alanyl-gamma-D-glutamyl-meso-2,6-diaminopimelate + D-Alanyl-D-alanine <=> ADP + Orthophosphate + UDP-N-acetylmuramoyl-L-alanyl-D-glutamyl-6-carboxy-L-lysyl-D-alanyl-D-alanine (R04617, EC 6.3.2.10). Catalysed by UDP-N-acetylmuramoyl-tripeptide--D-alanyl-D-alanine ligase: Sbal175_3842.
  UDP-N-acetylmuramoyl-L-alanyl-D-glutamyl-6-carboxy-L-lysyl-D-alanyl-D-alanine + di-trans,poly-cis-Undecaprenyl phosphate => Undecaprenyl-diphospho-N-acetylmuramoyl-L-alanyl-D-glutamyl-meso-2,6-diaminopimeloyl-D-alanyl-D-alanine. UDP-N-acetylmuramoyl-L-alanyl-D-glutamyl-6-carboxy-L-lysyl-D-alanyl-D-alanine + di-trans,poly-cis-Undecaprenyl phosphate <=> UMP + Undecaprenyl-diphospho-N-acetylmuramoyl-L-alanyl-D-glutamyl-meso-2,6-diaminopimeloyl-D-alanyl-D-alanine (R05630, EC 2.7.8.13). Catalysed by phospho-N-acetylmuramoyl-pentapeptide-transferase: Sbal175_3841.
  Undecaprenyl-diphospho-N-acetylmuramoyl-L-alanyl-D-glutamyl-meso-2,6-diaminopimeloyl-D-alanyl-D-alanine => Undecaprenyl-diphospho-N-acetylmuramoyl-(N-acetylglucosamine)-L-alanyl-D-glutamyl-meso-2,6-diaminopimeloyl-D-alanyl-D-alanine. Undecaprenyl-diphospho-N-acetylmuramoyl-L-alanyl-D-glutamyl-meso-2,6-diaminopimeloyl-D-alanyl-D-alanine + UDP-N-acetyl-alpha-D-glucosamine <=> Undecaprenyl-diphospho-N-acetylmuramoyl-(N-acetylglucosamine)-L-alanyl-D-glutamyl-meso-2,6-diaminopimeloyl-D-alanyl-D-alanine + UDP (R05032, EC 2.4.1.227). Catalysed by UDP-N-acetylglucosamine--N-acetylmuramyl-(pentapeptide) pyrophosphoryl-undecaprenol N-acetylglucosamine transferase: Sbal175_3838.
  UDP-N-acetyl-3-(1-carboxyvinyl)-D-glucosamine => UDP-N-acetylmuramate. UDP-N-acetylmuramate + NADP+ <=> UDP-N-acetyl-3-(1-carboxyvinyl)-D-glucosamine + NADPH + H+ (R03192, EC 1.3.1.98). Catalysed by UDP-N-acetylmuramate dehydrogenase: Sbal175_0222.
  D-Alanine <=> D-Alanyl-D-alanine. ATP + 2 D-Alanine <=> ADP + Orthophosphate + D-Alanyl-D-alanine (R01150, EC 6.3.2.4). Catalysed by D-alanine-D-alanine ligase: Sbal175_2333.
  trans,trans-Farnesyl diphosphate => di-trans,poly-cis-Undecaprenyl diphosphate. trans,trans-Farnesyl diphosphate + 8 Isopentenyl diphosphate <=> di-trans,poly-cis-Undecaprenyl diphosphate + 8 Diphosphate (R06447, EC 2.5.1.31). Catalysed by undecaprenyl diphosphate synthase: Sbal175_2879.
  di-trans,poly-cis-Undecaprenyl diphosphate => di-trans,poly-cis-Undecaprenyl phosphate. di-trans,poly-cis-Undecaprenyl diphosphate + H2O <=> di-trans,poly-cis-Undecaprenyl phosphate + Orthophosphate (R05627, EC 3.6.1.27). Catalysed by undecaprenyl-diphosphatase: Sbal175_3131; undecaprenyl-diphosphatase: Sbal175_0518.

[Other genes on the map]
  Sbal175_0952: Monofunctional biosynthetic peptidoglycan transglycosylase [K03814; EC 2.4.99.28]
  Sbal175_0290: penicillin-binding protein, 1A family [K05366; EC 2.4.99.28, 3.4.16.4]
  Sbal175_3663: penicillin-binding protein 1B [K05365; EC 2.4.99.28, 3.4.16.4]
  Sbal175_0075: penicillin-binding protein 1C [K05367; EC 2.4.99.28]
  Sbal175_3839: cell division protein FtsW [K03588; EC 2.4.99.28]
  Sbal175_1089: rod shape-determining protein RodA [K05837; EC 2.4.99.28]
  Sbal175_1090: penicillin-binding protein 2 [K05515; EC 3.4.16.4]
  Sbal175_3844: Peptidoglycan glycosyltransferase [K03587; EC 3.4.16.4]
  Sbal175_1086: Beta-lactamase [K07258; EC 3.4.16.4]
  Sbal175_2136: D-alanyl-D-alanine carboxypeptidase/D-alanyl-D-alanine-endopeptidase [K07259; EC 3.4.16.4, 3.4.21.-]
